863372.38 (emmamglass/ProbioticsAndWomensHealth): Pyruvate metabolism
Organism: Herbaspirillum huttiense
17 reactions and 37 genes.
The model file names no subsystems; reactions are grouped by the subsystem or pathway that their identifiers have in BiGG, VMH, KEGG or MetaCyc, so a group may be only a fragment of its pathway.
Identifiers like hhf:E2K99_05400 are KEGG genes, often of other species, which seem to stand in for this genome's matching genes.

- D-Lactaldehyde + NAD <-> NADH + H+ + 2-Oxopropanal in the cytosol. D-Lactaldehyde Dehydrogenase (EC 1.1.1.21, 1.1.1.78, 1.1.1.79), encoded by hhf:E2K99_05400 or hhf:E2K99_01895 or hhf:E2K99_13205 or hhf:E2K99_15060.
- (R)-S-Lactoylglutathione <-> GSH + 2-Oxopropanal in the cytosol. (R)-S-Lactoylglutathione methylglyoxal-lyase (isomerizing) (EC 4.4.1.5), encoded by hhf:E2K99_03900 or ebv:F0358_11630 or sti:Sthe_2898 or hhf:E2K99_23360 or mey:TM49_03960.
- H2O + (R)-S-Lactoylglutathione <-> D-Lactate + GSH + H+ in the cytosol. Glyoxalase Ii (EC 3.1.2.6), encoded by svt:SVTN_38480 or eda:GWR55_17405 or aamy:GFC30_2632 or mpd:MCP_1985 or hhf:E2K99_17720.
- NAD + D-Lactate <-> NADH + Pyruvate + H+ in the cytosol. D-Lactate Dehydrogenase (EC 1.1.1.28), encoded by hhf:E2K99_13330.
- NADP + L-Malate <-> NADPH + CO2 + Pyruvate in the cytosol. Malate Dehydrogenase (Oxaloacetate Decarboxylating) (Nadp+) (EC 1.1.1.40), encoded by hhf:E2K99_17435 or hhf:E2K99_05560.
- NTP + Pyruvate <-> NDP + Phosphoenolpyruvate + H+ in the cytosol. NTP:pyruvate O2-phosphotransferase (EC 2.7.1.40), encoded by hhf:E2K99_03695 or lri:NCTC12151_01860 or hhf:E2K99_16765.
- H2O + CO2 + Phosphoenolpyruvate <-> Phosphate + Oxaloacetate + H+ in the cytosol. Phosphoenolpyruvate Carboxylase (EC 4.1.1.31), encoded by hhf:E2K99_14985.
- FAD + L-Malate <-> Oxaloacetate + FADH2 in the cytosol. (S)-Malate:(acceptor) oxidoreductase (EC 1.1.5.4), encoded by hhf:E2K99_21830.
- L-Lactate + 2 Cytochrome c3+ <-> Pyruvate + 2 H+ + 2 Cytochrome c2+ in the cytosol. L-Lactate Dehydrogenase (Ferricytochrome) (EC 1.1.2.3), encoded by spiu:SPICUR_03650 or hhf:E2K99_13815 or hhf:E2K99_05905.
- 2 Cytochrome c3+ + D-Lactate <-> Pyruvate + 2 H+ + 2 Cytochrome c2+ in the cytosol. (R)-Lactate:ferricytochrome-c 2-oxidoreductase (EC 1.1.2.4), encoded by rru:Rru_A0442 or hhf:E2K99_19570.
- Ferricytochrome b1 + H2O + Pyruvate <-> Ferrocytochrome b1 + CO2 + Acetate + 2 H+ in the cytosol. Pyruvate:Ubiquinone Oxidoreductase (EC 1.2.5.1), encoded by hhf:E2K99_11905.
- ATP + Acetate -> Acetyl adenylate + PPi in the cytosol. ATP:acetate adenylyltransferase (EC 6.2.1.1), encoded by lok:Loa_02491 or aoz:HUE56_26935 or hhf:E2K99_00075 or hhf:E2K99_07815 or ali:AZOLI_p10191.
- CoA + Acetyl adenylate <-> AMP + Acetyl-CoA + H+ in the cytosol. Acetyl Adenylate:Coa Acetyltransferase (EC 6.2.1.1), encoded by lok:Loa_02491 or aoz:HUE56_26935 or hhf:E2K99_00075 or hhf:E2K99_07815 or ali:AZOLI_p10191.
- H2O + Acetyl-CoA + Glyoxalate -> CoA + H+ + L-Malate in the cytosol. Malate Synthase (EC 2.3.3.9, 4.1.3.2), encoded by hhf:E2K99_15555.
- NAD + L-Malate <-> NADH + CO2 + Pyruvate in the cytosol. 'malic' enzyme (EC 1.1.1.38, 1.1.1.39), encoded by cyi:CBM981_0512.
- H2O + ATP + Pyruvate -> Phosphate + AMP + Phosphoenolpyruvate + 3 H+ in the cytosol. ATP:pyruvate, water phosphotransferase (EC 2.7.9.2), encoded by hhf:E2K99_11465.
- H2O + Acetyl-CoA -> CoA + Acetate + H+ in the cytosol. Acetyl-CoA hydrolase (EC 3.1.2.1), encoded by aex:Astex_0115.